# Folate biosynthesis - Enterobacter sp. JJBC
KEGG pathway entj00790
Organism: Enterobacter sp. JJBC (Prokaryotes > Bacteria > Enterobacteria > Enterobacter)
Projected from a reference pathway through KEGG orthologs, so not all of it need apply to this organism.
Only part of this genome's gene assignments is listed here.
Class: Metabolism > Metabolism of cofactors and vitamins

## PreQ1 biosynthesis, GTP => 7-Aminomethyl-7-deazaguanine (module M00988, complete in this genome)
(1) GTP => Formamidopyrimidine nucleoside triphosphate. GTP + H2O <=> Formamidopyrimidine nucleoside triphosphate (R00428, EC 3.5.4.16). Catalysed by GTP cyclohydrolase IA: folE (RY075_15415).
(2) Formamidopyrimidine nucleoside triphosphate => 2,5-Diaminopyrimidine nucleoside triphosphate. Formamidopyrimidine nucleoside triphosphate + H2O <=> 2,5-Diaminopyrimidine nucleoside triphosphate + Formate (R05046, EC 3.5.4.16). Catalysed by GTP cyclohydrolase IA: folE.
(3) 2,5-Diaminopyrimidine nucleoside triphosphate <=> 2,5-Diamino-6-(5'-triphosphoryl-3',4'-trihydroxy-2'-oxopentyl)-amino-4-oxopyrimidine (R05048, EC 3.5.4.16). Catalysed by GTP cyclohydrolase IA: folE.
(4) 2,5-Diamino-6-(5'-triphosphoryl-3',4'-trihydroxy-2'-oxopentyl)-amino-4-oxopyrimidine => 7,8-Dihydroneopterin 3'-triphosphate. 7,8-Dihydroneopterin 3'-triphosphate + H2O <=> 2,5-Diamino-6-(5'-triphosphoryl-3',4'-trihydroxy-2'-oxopentyl)-amino-4-oxopyrimidine (R04639, EC 3.5.4.16). Catalysed by GTP cyclohydrolase IA: folE.
(5) 7,8-Dihydroneopterin 3'-triphosphate => 6-Carboxy-5,6,7,8-tetrahydropterin. 7,8-Dihydroneopterin 3'-triphosphate + H2O <=> 6-Carboxy-5,6,7,8-tetrahydropterin + Acetaldehyde + Triphosphate (R09959, EC 4.1.2.50). Catalysed by 6-pyruvoyltetrahydropterin/6-carboxytetrahydropterin synthase: queD (RY075_18200).
(6) 6-Carboxy-5,6,7,8-tetrahydropterin => 7-Carboxy-7-carbaguanine. 6-Carboxy-5,6,7,8-tetrahydropterin <=> 7-Carboxy-7-carbaguanine + Ammonia (R10002, EC 4.3.99.3). Catalysed by 7-carboxy-7-deazaguanine synthase: queE (RY075_18220).
(7) 7-Carboxy-7-carbaguanine => 7-Cyano-7-carbaguanine. 2 ATP + Ammonia + 7-Carboxy-7-carbaguanine <=> 2 AMP + 2 Diphosphate + 7-Cyano-7-carbaguanine (R09978, EC 6.3.4.20). Catalysed by 7-cyano-7-deazaguanine synthase: queC (RY075_05540).
(8) 7-Cyano-7-carbaguanine => 7-Aminomethyl-7-carbaguanine. 7-Aminomethyl-7-carbaguanine + 2 NADP+ <=> 7-Cyano-7-carbaguanine + 2 NADPH + 2 H+ (R07605, EC 1.7.1.13). Catalysed by 7-cyano-7-deazaguanine reductase: queF (RY075_18310).

## Tetrahydrofolate biosynthesis, GTP => THF (module M00126, partly present)
(1) GTP => Formamidopyrimidine nucleoside triphosphate. Reaction R00428 (folE), as in step 1 of module M00988.
(2) Formamidopyrimidine nucleoside triphosphate => 2,5-Diaminopyrimidine nucleoside triphosphate. Reaction R05046 (folE), as in step 2 of module M00988.
(3) 2,5-Diaminopyrimidine nucleoside triphosphate => 2,5-Diamino-6-(5'-triphosphoryl-3',4'-trihydroxy-2'-oxopentyl)-amino-4-oxopyrimidine. Reaction R05048 (folE), as in step 3 of module M00988.
(4) 2,5-Diamino-6-(5'-triphosphoryl-3',4'-trihydroxy-2'-oxopentyl)-amino-4-oxopyrimidine => 7,8-Dihydroneopterin 3'-triphosphate. Reaction R04639 (folE), as in step 4 of module M00988.
(5) 7,8-Dihydroneopterin 3'-triphosphate => Dihydroneopterin phosphate. Reaction R04638.
(6) Dihydroneopterin phosphate => 7,8-Dihydroneopterin. Reaction R04621.
(7) 7,8-Dihydroneopterin => 6-(Hydroxymethyl)-7,8-dihydropterin. 7,8-Dihydroneopterin <=> Glycolaldehyde + 6-(Hydroxymethyl)-7,8-dihydropterin (R03504, EC 4.1.2.25). Catalysed by 7,8-dihydroneopterin aldolase/epimerase/oxygenase: folB (RY075_19915).
(8) 6-(Hydroxymethyl)-7,8-dihydropterin => 6-Hydroxymethyl-7,8-dihydropterin diphosphate. ATP + 6-(Hydroxymethyl)-7,8-dihydropterin <=> AMP + 6-Hydroxymethyl-7,8-dihydropterin diphosphate (R03503, EC 2.7.6.3). Catalysed by 2-amino-4-hydroxy-6-hydroxymethyldihydropteridine diphosphokinase: folK (RY075_04525).
(9) From the product of step 7: 6-(Hydroxymethyl)-7,8-dihydropterin => Dihydropteroate. 6-(Hydroxymethyl)-7,8-dihydropterin + 4-Aminobenzoate <=> Dihydropteroate + H2O (R03066, EC 2.5.1.15). Catalysed by dihydropteroate synthase: folP (RY075_20470).
(10) From the product of step 8: 6-Hydroxymethyl-7,8-dihydropterin diphosphate => Dihydropteroate. 6-Hydroxymethyl-7,8-dihydropterin diphosphate + 4-Aminobenzoate <=> Diphosphate + Dihydropteroate (R03067, EC 2.5.1.15). Catalysed by dihydropteroate synthase: folP.
(11) Dihydropteroate => Dihydrofolate. Reaction R02237.
(12) Dihydrofolate <=> Tetrahydrofolate. Tetrahydrofolate + NAD+ <=> Dihydrofolate + NADH + H+ (R00936, EC 1.5.1.3). Catalysed by dihydrofolate reductase: folA (RY075_04065); dihydromonapterin reductase / dihydrofolate reductase: folM (RY075_10280). Alternatively: Tetrahydrofolate + NADP+ <=> Dihydrofolate + NADPH + H+ (R00939, EC 1.5.1.3). Catalysed by dihydrofolate reductase: folA; dihydromonapterin reductase / dihydrofolate reductase: folM.

## Molybdenum cofactor biosynthesis, GTP => molybdenum cofactor (module M00880, partly present)
(1) GTP => (8S)-3',8-Cyclo-7,8-dihydroguanosine 5'-triphosphate. GTP + S-Adenosyl-L-methionine + Reduced acceptor <=> (8S)-3',8-Cyclo-7,8-dihydroguanosine 5'-triphosphate + 5'-Deoxyadenosine + L-Methionine + Acceptor (R09394, EC 4.1.99.22). Catalysed by GTP 3',8-cyclase: moaA (RY075_07150).
(2) (8S)-3',8-Cyclo-7,8-dihydroguanosine 5'-triphosphate => Precursor Z. (8S)-3',8-Cyclo-7,8-dihydroguanosine 5'-triphosphate + H2O <=> Precursor Z + Diphosphate (R11372, EC 4.6.1.17). Catalysed by cyclic pyranopterin monophosphate synthase: moaC (RY075_07160).
(3) Precursor Z => Molybdopterin. Precursor Z + 2 Thiocarboxy-[sulfur-carrier protein] <=> Molybdopterin + 2 Sulfur-carrier protein (R09395, EC 2.8.1.12). Catalysed by molybdopterin synthase catalytic subunit: moaE (RY075_07170).
(4) Molybdopterin => Adenylated molybdopterin. ATP + Molybdopterin <=> Diphosphate + Adenylated molybdopterin (R09726, EC 2.7.7.75). Catalysed by molybdopterin adenylyltransferase: moaB (RY075_07155); molybdopterin adenylyltransferase: mog (RY075_03960).
(5) Adenylated molybdopterin => Molybdoenzyme molybdenum cofactor. Reaction R09735.

## Further reactions
  GTP => 2,5-Diamino-6-(5-phospho-D-ribosylamino)pyrimidin-4(3H)-one. GTP + 4 H2O <=> Formate + 2,5-Diamino-6-(5-phospho-D-ribosylamino)pyrimidin-4(3H)-one + 2 Orthophosphate (R00425, EC 3.5.4.25). Catalysed by GTP cyclohydrolase II: ribA (RY075_12870).
  7,8-Dihydroneopterin 3'-triphosphate => 6-Pyruvoyltetrahydropterin. 7,8-Dihydroneopterin 3'-triphosphate <=> 6-Pyruvoyltetrahydropterin + Triphosphate (R04286, EC 4.2.3.12). Catalysed by 6-pyruvoyltetrahydropterin/6-carboxytetrahydropterin synthase: queD.
  7,8-Dihydroneopterin 3'-triphosphate <=> 7,8-Dihydromonapterin 3'-triphosphate (R11082, EC 5.1.99.7). Catalysed by D-erythro-7,8-dihydroneopterin triphosphate epimerase: folX (RY075_16015).
  7,8-Dihydroneopterin => 7,8-Dihydroxanthopterin. 7,8-Dihydroneopterin + Oxygen <=> 7,8-Dihydroxanthopterin + Formate + Glycolaldehyde (R11037, EC 1.13.11.81). Catalysed by 7,8-dihydroneopterin aldolase/epimerase/oxygenase: folB.
  7,8-Dihydroneopterin <=> 7,8-Dihydromonapterin (R11073, EC 5.1.99.8). Catalysed by 7,8-dihydroneopterin aldolase/epimerase/oxygenase: folB.
  7,8-Dihydromonapterin => 5,6,7,8-Tetrahydromonapterin. 5,6,7,8-Tetrahydromonapterin + NADP+ <=> 7,8-Dihydromonapterin + NADPH + H+ (R11019, EC 1.5.1.50). Catalysed by dihydromonapterin reductase / dihydrofolate reductase: folM.
  Dihydrofolate <=> Folate. Dihydrofolate + NAD+ <=> Folate + NADH + H+ (R02235, EC 1.5.1.3). Catalysed by dihydrofolate reductase: folA.
  Folate => Tetrahydrofolate. Tetrahydrofolate + 2 NAD+ <=> Folate + 2 NADH + 2 H+ (R00937, EC 1.5.1.3). Catalysed by dihydrofolate reductase: folA.
  Folate => Tetrahydrofolate. Tetrahydrofolate + 2 NADP+ <=> Folate + 2 NADPH + 2 H+ (R00940, EC 1.5.1.3). Catalysed by dihydrofolate reductase: folA.
  Dihydrofolate <=> Folate. Dihydrofolate + NADP+ <=> Folate + NADPH + H+ (R02236, EC 1.5.1.3). Catalysed by dihydrofolate reductase: folA.
  7,8-Dihydrobiopterin => Tetrahydrobiopterin. Tetrahydrobiopterin + NADP+ <=> 7,8-Dihydrobiopterin + NADPH + H+ (R11765, EC 1.5.1.3). Catalysed by dihydrofolate reductase: folA.
  Chorismate => 4-Amino-4-deoxychorismate. Chorismate + L-Glutamine <=> 4-Amino-4-deoxychorismate + L-Glutamate (R01716, EC 2.6.1.85). Catalysed by para-aminobenzoate synthetase component II: pabA (RY075_21365); para-aminobenzoate synthetase component I: pabB (RY075_13845).
  4-Amino-4-deoxychorismate => 4-Aminobenzoate. 4-Amino-4-deoxychorismate <=> 4-Aminobenzoate + Pyruvate (R05553, EC 4.1.3.38). Catalysed by 4-amino-4-deoxychorismate lyase: pabC (RY075_08695).

## Modules complete in this genome
  PreQ1 biosynthesis, GTP => 7-Aminomethyl-7-deazaguanine (M00988)
